# Arginine and proline metabolism - Xenorhabdus bovienii SS-2004
KEGG pathway xbo00330
Organism: Xenorhabdus bovienii SS-2004 (Prokaryotes > Bacteria > Enterobacteria > Xenorhabdus)
Derived from the reference map by orthology, which does not show that the pathway is active here.
Class: Metabolism > Amino acid metabolism

Arginine succinyltransferase pathway, arginine => glutamate (module M00879, complete in this genome)
(1) L-Arginine => N2-Succinyl-L-arginine. Succinyl-CoA + L-Arginine <=> CoA + N2-Succinyl-L-arginine (R00832, EC 2.3.1.109). Catalysed by arginine N-succinyltransferase: astA (XBJ1_2941).
(2) N2-Succinyl-L-arginine => N2-Succinyl-L-ornithine. N2-Succinyl-L-arginine + 2 H2O <=> N2-Succinyl-L-ornithine + CO2 + 2 Ammonia (R04189, EC 3.5.3.23). Catalysed by succinylarginine dihydrolase: astB (XBJ1_2939).
(3) N2-Succinyl-L-ornithine => N-Succinyl-L-glutamate 5-semialdehyde. N2-Succinyl-L-ornithine + 2-Oxoglutarate <=> N-Succinyl-L-glutamate 5-semialdehyde + L-Glutamate (R04217, EC 2.6.1.81). Catalysed by succinylornithine aminotransferase: argM (XBJ1_2942).
(4) N-Succinyl-L-glutamate 5-semialdehyde => N-Succinyl-L-glutamate. N-Succinyl-L-glutamate 5-semialdehyde + NAD+ + H2O <=> N-Succinyl-L-glutamate + NADH + H+ (R05049, EC 1.2.1.71). Catalysed by succinylglutamic semialdehyde dehydrogenase: astD (XBJ1_2940).
(5) N-Succinyl-L-glutamate => L-Glutamate. N-Succinyl-L-glutamate + H2O <=> L-Glutamate + Succinate (R00411, EC 3.5.1.96). Catalysed by succinylglutamate desuccinylase: astE (XBJ1_2938).

Proline biosynthesis, glutamate => proline (module M00015, complete in this genome)
(1) L-Glutamate => L-Glutamyl 5-phosphate. ATP + L-Glutamate <=> ADP + L-Glutamyl 5-phosphate (R00239, EC 2.7.2.11). Catalysed by glutamate 5-kinase: proB (XBJ1_3296).
(2) L-Glutamyl 5-phosphate => L-Glutamate 5-semialdehyde. L-Glutamate 5-semialdehyde + Orthophosphate + NADP+ <=> L-Glutamyl 5-phosphate + NADPH + H+ (R03313, EC 1.2.1.41). Catalysed by glutamate-5-semialdehyde dehydrogenase: proA (XBJ1_3295).
(3) L-Glutamate 5-semialdehyde <=> (S)-1-Pyrroline-5-carboxylate. L-Glutamate 5-semialdehyde <=> (S)-1-Pyrroline-5-carboxylate + H2O (R03314). Non-enzymatic.
(4) (S)-1-Pyrroline-5-carboxylate <=> L-Proline. L-Proline + NADP+ <=> (S)-1-Pyrroline-5-carboxylate + NADPH + H+ (R01251, EC 1.5.1.2). Catalysed by pyrroline-5-carboxylate reductase: proC (XBJ1_3343).

Proline degradation, proline => glutamate (module M00970, complete in this genome)
(1) L-Proline => (S)-1-Pyrroline-5-carboxylate. L-Proline + Quinone <=> (S)-1-Pyrroline-5-carboxylate + Hydroquinone (R01253, EC 1.5.5.2). Catalysed by RHH-type transcriptional regulator, proline utilization regulon repressor / proline dehydrogenase / delta 1-pyrroline-5-carboxylate dehydrogenase: putA (XBJ1_1998).
(2) (S)-1-Pyrroline-5-carboxylate <=> L-Glutamate 5-semialdehyde. L-Glutamate 5-semialdehyde <=> (S)-1-Pyrroline-5-carboxylate + H2O (R03314). Non-enzymatic.
(3) L-Glutamate 5-semialdehyde => L-Glutamate. L-Glutamate 5-semialdehyde + NADP+ + H2O <=> L-Glutamate + NADPH + H+ (R13148, EC 1.2.1.88). Catalysed by RHH-type transcriptional regulator, proline utilization regulon repressor / proline dehydrogenase / delta 1-pyrroline-5-carboxylate dehydrogenase: putA.

Polyamine biosynthesis, arginine => agmatine => putrescine => spermidine (module M00133, partly present)
(1) L-Arginine => Agmatine. L-Arginine <=> Agmatine + CO2 (R00566, EC 4.1.1.19). Catalysed by arginine decarboxylase: adiA (XBJ1_2247); arginine decarboxylase: speA (XBJ1_3641).
(2) Agmatine => Putrescine. Agmatine + H2O <=> Putrescine + Urea (R01157, EC 3.5.3.11). Catalysed by agmatinase: speB (XBJ1_1449).
(3) New starting compound: S-Adenosyl-L-methionine => S-Adenosylmethioninamine. Reaction R00178. No gene is listed for this step.
(4) S-Adenosylmethioninamine + Putrescine => Spermidine. Reaction R01920. No gene is listed for this step.

Further reactions
* N4-Acetylaminobutanal => 4-Acetamidobutanoate. N4-Acetylaminobutanal + NAD+ + H2O <=> 4-Acetamidobutanoate + NADH + H+ (R05050, EC 1.2.1.3). Catalysed by aldehyde dehydrogenase (NAD+): aldB (XBJ1_3649).
* gamma-L-Glutamylputrescine => gamma-Glutamyl-gamma-aminobutyraldehyde. gamma-L-Glutamylputrescine + H2O + Oxygen <=> gamma-Glutamyl-gamma-aminobutyraldehyde + Ammonia + Hydrogen peroxide (R07415, EC 1.4.3.-). Catalysed by gamma-glutamylputrescine oxidase: XBJ1_0085, XBJ1_3557.
* (S)-1-Pyrroline-5-carboxylate <=> L-Proline. L-Proline + NAD+ <=> (S)-1-Pyrroline-5-carboxylate + NADH + H+ (R01248, EC 1.5.1.2). Catalysed by pyrroline-5-carboxylate reductase: proC.
* 4-Aminobutyraldehyde => 4-Aminobutanoate. 4-Aminobutyraldehyde + NADP+ + H2O <=> 4-Aminobutanoate + NADPH + H+ (R01986, EC 1.2.1.3). Catalysed by aldehyde dehydrogenase (NAD+): aldB.
* 4-Aminobutyraldehyde => 4-Aminobutanoate. 4-Aminobutyraldehyde + NAD+ + H2O <=> 4-Aminobutanoate + NADH + H+ (R02549, EC 1.2.1.3). Catalysed by aldehyde dehydrogenase (NAD+): aldB.
* Putrescine => N-Acetylputrescine. Acetyl-CoA + Putrescine <=> CoA + N-Acetylputrescine (R01154, EC 2.3.1.57). Catalysed by diamine N-acetyltransferase: speG (XBJ1_2070), XBJ1_2087.
* L-Glutamate 5-semialdehyde => L-Glutamate. L-Glutamate 5-semialdehyde + NAD+ + H2O <=> L-Glutamate + NADH + H+ (R00245, EC 1.2.1.88). Catalysed by RHH-type transcriptional regulator, proline utilization regulon repressor / proline dehydrogenase / delta 1-pyrroline-5-carboxylate dehydrogenase: putA.
* (S)-1-Pyrroline-5-carboxylate => L-Glutamate. (S)-1-Pyrroline-5-carboxylate + NAD+ + 2 H2O <=> L-Glutamate + NADH + H+ (R00707, EC 1.2.1.88). Catalysed by RHH-type transcriptional regulator, proline utilization regulon repressor / proline dehydrogenase / delta 1-pyrroline-5-carboxylate dehydrogenase: putA.
* L-1-Pyrroline-3-hydroxy-5-carboxylate => Hydroxyproline. Hydroxyproline + NAD+ <=> L-1-Pyrroline-3-hydroxy-5-carboxylate + NADH + H+ (R03291, EC 1.5.1.2). Catalysed by pyrroline-5-carboxylate reductase: proC.
* L-1-Pyrroline-3-hydroxy-5-carboxylate => Hydroxyproline. Hydroxyproline + NADP+ <=> L-1-Pyrroline-3-hydroxy-5-carboxylate + NADPH + H+ (R03293, EC 1.5.1.2). Catalysed by pyrroline-5-carboxylate reductase: proC.
* L-4-Hydroxyglutamate semialdehyde => L-erythro-4-Hydroxyglutamate. L-erythro-4-Hydroxyglutamate + NADH + H+ <=> L-4-Hydroxyglutamate semialdehyde + NAD+ + H2O (R05051, EC 1.2.1.88). Catalysed by RHH-type transcriptional regulator, proline utilization regulon repressor / proline dehydrogenase / delta 1-pyrroline-5-carboxylate dehydrogenase: putA.
* L-erythro-4-Hydroxyglutamate => (4R)-4-Hydroxy-2-oxoglutarate. L-erythro-4-Hydroxyglutamate + 2-Oxoglutarate <=> (4R)-4-Hydroxy-2-oxoglutarate + L-Glutamate (R05052, EC 2.6.1.1). Catalysed by aspartate aminotransferase: aspC (XBJ1_0796).
* L-1-Pyrroline-3-hydroxy-5-carboxylate => L-erythro-4-Hydroxyglutamate. L-1-Pyrroline-3-hydroxy-5-carboxylate + NAD+ + 2 H2O <=> L-erythro-4-Hydroxyglutamate + NADH + H+ (R04444, EC 1.2.1.88). Catalysed by RHH-type transcriptional regulator, proline utilization regulon repressor / proline dehydrogenase / delta 1-pyrroline-5-carboxylate dehydrogenase: putA.
* L-1-Pyrroline-3-hydroxy-5-carboxylate => L-erythro-4-Hydroxyglutamate. L-1-Pyrroline-3-hydroxy-5-carboxylate + NADP+ + 2 H2O <=> L-erythro-4-Hydroxyglutamate + NADPH + H+ (R04445, EC 1.2.1.88). Catalysed by RHH-type transcriptional regulator, proline utilization regulon repressor / proline dehydrogenase / delta 1-pyrroline-5-carboxylate dehydrogenase: putA.
* Peptide => L-Proline. Peptide + H2O <=> L-Proline + Peptide (R00135, EC 3.4.11.5). Catalysed by proline iminopeptidase: XBJ1_2559.

Modules complete in this genome
* Proline biosynthesis, glutamate => proline (M00015)
* Arginine succinyltransferase pathway, arginine => glutamate (M00879)
* Proline degradation, proline => glutamate (M00970)
